Retinol metabolism in Sulfolobus islandicus (strain M.14.25 / Kamchatka #1)
Subsystem of Path2Models BMID000000141535, a genome-scale metabolic model of Sulfolobus islandicus (strain M.14.25 / Kamchatka #1). It holds 2 reactions and 1 gene.
The model assigns no subsystems; reactions are grouped by the KEGG pathway of their KEGG reaction, so a group may be only a fragment of its pathway. Arrows are two-way because the pipeline did not curate directions.

reaction | equation | compartment | EC | gene rule | PMID
retinol:NAD+ oxidoreductase | H(+) + NADH(2-) + retinal ⇌ all-trans-retinol + NAD(+) | intracellular | 1.1.1.1, 1.1.1.105 | M1425_RS04195 | -
retinol: NADP+ oxidoreductase | H(+) + retinal + NADPH ⇌ all-trans-retinol + NADP(+) | intracellular | 1.1.1.-, 1.1.1.105, 1.1.1.300 | M1425_RS04195 | -